Sphingolipid metabolism in an organism or community that the file does not name
Subsystem of metannogen (qiqiguana/candor), a genome-scale metabolic model of an organism or community that the file does not name. It holds 26 reactions.
The model file names no subsystems; reactions are grouped by the subsystem or pathway that their identifiers have in BiGG, VMH, KEGG or MetaCyc, so a group may be only a fragment of its pathway.

reaction | equation | compartment | EC | gene rule | PMID
Acylneuraminyl_hydrolase | Galactosylceramide + N_Acetylneuraminate <=> GM4 + H2O | cytosol | - | - | -
Acylneuraminyl_hydrolase | Galactosylceramide + N_Acetylneuraminate <=> GM4 + H2O | lysosome | - | - | -
N acylsphingosine amidohydrolase | Dihydroceramide + H2O <=> Sphinganine + Fatty acid VLDL SM pool | lysosome | - | - | -
Sphingomyelin_cholinephosphohydrolase | Sphingomyelin + H2O <=> N_Acylsphingosine + Choline_phosphate | lysosome | - | - | -
N Acylsphingosine amidohydrolase | N_Acylsphingosine + H2O <=> Sphingosine + Fatty_acid | lysosome | - | - | -
D galactosyl N acylsphingosine galactohydrolase | Galactosylceramide + H2O <=> D_Galactose + N_Acylsphingosine | lysosome | - | - | -
beta D Galactosyl 1,4 beta D glucosylceramide galactohydrolase | beta D Galactosyl 1,4 beta D glucosylceramide + H2O <=> Glucosylceramide + D_Galactose | lysosome | - | - | -
D Glucosyl N acylsphingosine glucohydrolase | Glucosylceramide + H2O => D_Glucose + N_Acylsphingosine | lysosome | - | - | -
Sphingomyelin_cholinephosphohydrolase | Sphingomyelin + H2O <=> N_Acylsphingosine + Choline_phosphate | microsome | - | - | -
3 sn phosphatidate phosphohydrolase | Sphingosine 1 phosphate + H2O => Sphingosine + Orthophosphate | microsome | - | - | -
ATP:sphingosine 1 phosphotransferase;sphingosine kinase | Sphingosine + ATP => Sphingosine 1 phosphate + ADP | cytosol | - | - | -
sphingosine 1 phosphate palmitaldehyde lyase phosphoethanolamine forming | Sphingosine 1 phosphate <=> Ethanolamine_phosphate + Hexadecenal | cytosol | - | - | -
Sphinganine 1 phosphate pamlmitaldehyde lyase | Sphinganine 1 phosphate <=> Ethanolamine_phosphate + Hexadecanal | cytosol | - | - | -
Palmitoyl CoA:L serine C palmitoyltransferase decarboxylating | L_Serine + Palmitoyl_CoA <=> 3_Dehydrosphinganine + CoA + CO2 | cytosol | - | - | -
Sphinganine:NADP+ 3 oxidoreductase | Sphinganine + NADP+ <=> 3_Dehydrosphinganine + NADPH + H+ | cytosol | - | - | -
Acyl CoA:sphingosine N acyltransferase | Acyl_CoA + Sphingosine <=> CoA + N_Acylsphingosine | cytosol | - | - | -
ATP:ceramide 1 phosphotransferase | ATP + N_Acylsphingosine => ADP + Ceramide 1 phosphate | cytosol | - | - | -
3 sn phosphatidate phosphohydrolase | Ceramide 1 phosphate + H2O => N_Acylsphingosine + Orthophosphate | cytosol | - | - | -
Dihydroceramide + Reduced_acceptor + Oxygen <=> N_Acylsphingosine + Acceptor + 2 H2O | Dihydroceramide + NADPH + H+ + Oxygen <=> 2 H2O + N_Acylsphingosine + NADP+ | cytosol | - | - | -
UDP glucose:N acylsphingosine D glucosyltransferase | UDP_glucose + N_Acylsphingosine <=> UDP + Glucosylceramide | cytosol | - | - | -
D Glucosyl N acylsphingosine glucohydrolase | Glucosylceramide + H2O => D_Glucose + N_Acylsphingosine | cytosol | - | - | -
Glucosylceramide + UDP_D_galactose <=> beta_D_Galactosyl_1,4_beta_D_glucosylceramide + UDP | Glucosylceramide + UDP D galactose <=> beta D Galactosyl 1,4 beta D glucosylceramide + UDP | microsome | - | - | -
3 sn phosphatidate phosphohydrolase | H2O + Sphinganine 1 phosphate => Sphinganine + Orthophosphate | cytosol | - | - | -
N acylsphingosine amidohydrolase | Dihydroceramide + H2O <=> Sphinganine + Fatty acid VLDL SM pool | cytosol | - | - | -
ATP:sphinganine 1 phosphotransferase | ATP + Sphinganine => ADP + Sphinganine 1 phosphate | cytosol | - | - | -
acyl CoA:sphingosine N acyltransferase | Sphinganine + Acyl CoA VLDL SM pool <=> CoA + Dihydroceramide | cytosol | - | - | -